Path2Models BMID000000142841: beta-Alanine metabolism
Organism: Mycobacterium canettii CIPT 140070010
8 reactions and 28 genes.
The model assigns no subsystems; reactions are grouped by the KEGG pathway of their KEGG reaction, so a group may be only a fragment of its pathway. Arrows are two-way because the pipeline did not curate directions.

reaction | equation | compartment | EC | gene rule | PMID
MNXR4895_i: S-adenosylmethioninamine:spermidine 3-aminopropyltransferase | H(+) + 5'-S-methyl-5'-thioadenosine + spermine(4+) ⇌ spermidine(3+) + S-adenosylmethioninaminium | intracellular | 2.5.1.16, 2.5.1.22 | BN42_40585 | -
MNXR4458_i: 3-Hydroxypropionyl-CoA hydro-lyase | H2O + acryloyl-CoA(4-) ⇌ 3-hydroxypropanoyl-CoA(4-) | intracellular | 4.2.1.116, 4.2.1.17 | BN42_10266 or BN42_20180 or BN42_20374 or BN42_20424 or BN42_20426 or BN42_20640 or BN42_20691 or BN42_20789 or BN42_20918 or BN42_20919 or BN42_21000 or BN42_21001 or BN42_21395 or BN42_30228 or BN42_40438 or BN42_40653 or BN42_40816 or BN42_41044 or BN42_50034 or BN42_90007 or BN42_90045 or BN42_90296 | -
MNXR4088_i: (R)-Pantoate:beta-alanine ligase (AMP-forming) | H(+) + diphosphate(3-) + AMP + (R)-pantothenate ⇌ beta-alanine zwitterion + ATP + (R)-pantoate | intracellular | 6.3.2.1 | BN42_90101 | -
MNXR32735_i: beta-alanine:2-oxoglutarate aminotransferase | 3-oxopropanoate + L-glutamate ⇌ beta-alanine zwitterion + 2-oxoglutarate | intracellular | 2.6.1.19, 2.6.1.55 | BN42_40571 | -
MNXR855_i: L-aspartate 1-carboxy-lyase (beta-alanine-forming) | H(+) + L-aspartate(1-) ⇌ CO(2) + beta-alanine zwitterion | intracellular | 4.1.1.11, 4.1.1.15 | BN42_50108 or BN42_90100 | -
MNXR738_i: L-Alanine:3-oxopropanoate aminotransferase | 3-oxopropanoate + L-alanine zwitterion ⇌ beta-alanine zwitterion + pyruvate | intracellular | 2.6.1.18 | BN42_40571 | -
MNXR3607_i: 3-Oxopropanoate:NAD+ oxidoreductase (decarboxylating, CoA-acetylating) | CoA + 3-oxopropanoate + NAD(+) ⇌ NADH(2-) + CO(2) + acetyl-CoA(4-) | intracellular | 1.2.1.-, 1.2.1.18, 1.2.1.27 | BN42_20510 | -
MNXR5704_i: 3-Oxopropanoate:NADP+ oxidoreductase (decarboxylating, CoA-acetylating) | CO(2) + acetyl-CoA(4-) + NADPH ⇌ CoA + 3-oxopropanoate + NADP(+) | intracellular | 1.2.1.-, 1.2.1.18 | BN42_20510 | -

Genes: BN42_40585, BN42_10266, BN42_20180, BN42_20374, BN42_20424, BN42_20426, BN42_20640, BN42_20691, BN42_20789, BN42_20918, BN42_20919, BN42_21000, BN42_21001, BN42_21395, BN42_30228, BN42_40438, BN42_40653, BN42_40816, BN42_41044, BN42_50034, BN42_90007, BN42_90045, BN42_90296, BN42_20510, BN42_40571, BN42_90101, BN42_50108, BN42_90100